SRR9206235.asm1 (Gibbons-Lab/2021_microbiome_course_data): Histidine metabolism
Organism: an organism or community that the file does not name
18 reactions and 16 genes.
The model file names no subsystems; reactions are grouped by the subsystem or pathway that their identifiers have in BiGG, VMH, KEGG or MetaCyc, so a group may be only a fragment of its pathway.

- N-Formyl-L-glutamate + H2O -> Formate + L-Glutamate + H+ in the cytosol. N Formyl L glutamate amidohydrolase, no gene assigned.
- L-Glutamate + 3-(Imidazol-4-yl)-2-oxopropyl phosphate -> 2-Oxoglutarate + L-Histidinol phosphate in the cytosol. Histidinol-phosphate transaminase (EC 2.6.1.9), encoded by k141_32_30 or k141_76_126.
- H2O + L-Histidinol phosphate -> L-Histidinol + Phosphate in the cytosol. Histidinol-phosphatase (EC 3.1.3.15), encoded by k141_5_56 or k141_76_125.
- H2O + L-Histidinol + 2 Nicotinamide adenine dinucleotide -> 3 H+ + L-Histidine + 2 Nicotinamide adenine dinucleotide - reduced in the cytosol. Histidinol dehydrogenase, cytosol (EC 1.1.1.23), encoded by k141_76_127.
- L-Histidine -> Ammonium + Urocanate in the cytosol. Histidase r (EC 4.3.1.3), encoded by k141_25_149.
- H2O + Urocanate -> 4-Imidazolone-5-propanoate in the cytosol. Urocanase (EC 4.2.1.49), encoded by k141_25_145.
- 4-Imidazolone-5-propanoate + H2O -> N-Formimidoyl-L-glutamate in the cytosol. Imidazolonepropionase (EC 3.5.2.7), encoded by k141_25_147.
- N-Formimidoyl-L-glutamate + 5,6,7,8-Tetrahydrofolate -> 5-Formiminotetrahydrofolate + L-Glutamate in the cytosol. Formimidoyltransferase cyclodeaminase (EC 2.1.2.5, 4.3.1.4), encoded by k141_25_146.
- H2O + L-Histidinol + 2 Nicotinamide adenine dinucleotide -> 3 H+ + L-Histidine + 2 Nicotinamide adenine dinucleotide - reduced in the cytosol. Histidinol dehydrogenase (EC 1.1.1.23), encoded by k141_76_127.
- L-Histidinol + Nicotinamide adenine dinucleotide <-> H+ + L-histidinal + Nicotinamide adenine dinucleotide - reduced in the cytosol. Histidinol dehydrogenase step (Histidinal forming), encoded by k141_76_127.
- H2O + L-histidinal + Nicotinamide adenine dinucleotide -> 2 H+ + L-Histidine + Nicotinamide adenine dinucleotide - reduced in the cytosol. Histidinol dehydrogenase (histidine forming), encoded by k141_76_127.
- ATP + Alpha-D-Ribose 5-phosphate <-> AMP + H+ + 5-Phospho-alpha-D-ribose 1-diphosphate in the cytosol. Phosphoribosylpyrophosphate synthetase (EC 2.7.6.1), encoded by k141_42_28.
- ATP + 5-Phospho-alpha-D-ribose 1-diphosphate -> Diphosphate + 1-(5-Phosphoribosyl)-ATP in the cytosol. ATP phosphoribosyltransferase (EC 2.4.2.17), encoded by k141_76_128.
- H2O + 1-(5-Phosphoribosyl)-ATP -> H+ + Diphosphate + 1-(5-Phosphoribosyl)-AMP in the cytosol. Phosphoribosyl-ATP pyrophosphatase (EC 3.6.1.31), encoded by k141_55_6 or k141_76_127 or k141_88_210.
- H2O + 1-(5-Phosphoribosyl)-AMP -> 1-(5-Phosphoribosyl)-5-[(5-phosphoribosylamino)methylideneamino]imidazole-4-carboxamide in the cytosol. Phosphoribosyl-AMP cyclohydrolase (EC 3.5.4.19), encoded by k141_55_6 or k141_76_127.
- 1-(5-Phosphoribosyl)-5-[(5-phosphoribosylamino)methylideneamino]imidazole-4-carboxamide <-> 5-[(5-phospho-1-deoxyribulos-1-ylamino)methylideneamino]-1-(5-phosphoribosyl)imidazole-4-carboxamide in the cytosol. 1-(5-phosphoribosyl)-5-[(5-phosphoribosylamino)methylideneamino)imidazole-4-carboxamide isomerase (EC 5.3.1.16), encoded by k141_55_7 or k141_55_8.
- L-Glutamine + 5-[(5-phospho-1-deoxyribulos-1-ylamino)methylideneamino]-1-(5-phosphoribosyl)imidazole-4-carboxamide -> 5-Amino-1-(5-Phospho-D-ribosyl)imidazole-4-carboxamide + D-erythro-1-(Imidazol-4-yl)glycerol 3-phosphate + L-Glutamate + H+ in the cytosol. Imidazole-glycerol-3-phosphate synthase (EC 2.4.2.-, 4.1.3.-), encoded by k141_55_7 or k141_55_9 or (k141_55_7 and k141_55_9).
- D-erythro-1-(Imidazol-4-yl)glycerol 3-phosphate -> H2O + 3-(Imidazol-4-yl)-2-oxopropyl phosphate in the cytosol. Imidazoleglycerol-phosphate dehydratase (EC 4.2.1.19), encoded by k141_76_125.